2-Oxocarboxylic acid metabolism - Campylobacter subantarcticus LMG 24374
KEGG pathway csm01210
Organism: Campylobacter subantarcticus LMG 24374 (Prokaryotes > Bacteria > Campylobacterota > Campylobacter)
Derived from the reference map by orthology, which does not show that the pathway is active here.
Class: Pathway map

2-Oxocarboxylic acids, also called 2-oxo acids and alpha-keto acids, are the most elementary set of metabolites that includes pyruvate (2-oxopropanoate), 2-oxobutanoate, oxaloacetate (2-oxosuccinate) and 2-oxoglutarate. This diagram illustrates the architecture of chain extension and modification reaction modules for 2-oxocarboxylic acids. The chain extension module RM001 is a tricarboxylic pathway where acetyl-CoA derived carbon is used to extend the chain length by one. The chain modification modules RM002 (including RM032) and RM033, together with a reductive amination step (RC00006 or RC00036), generate basic and branched-chain amino acids, respectively. The modification module RM030 is used in the biosynthesis of glucosinolates, a class of plant secondary metabolites, for conversion to oxime followed by addition of thio-glucose moiety. Furthermore, the chain extension from 2-oxoadipate to 2-oxosuberate is followed by coenzyme B biosynthesis in methonogenic archaea.

## Valine/isoleucine biosynthesis, pyruvate => valine / 2-oxobutanoate => isoleucine (module M00019, complete in this genome)
1) Pyruvate => (S)-2-Acetolactate. (S)-2-Acetolactate + CO2 <=> 2 Pyruvate (R00226, EC 2.2.1.6). Catalysed by acetolactate synthase I/II/III large subunit: ilvI (CSUB8521_0870); acetolactate synthase I/III small subunit: ilvH (CSUB8521_0869).
2) (S)-2-Acetolactate <=> 3-Hydroxy-3-methyl-2-oxobutanoic acid (R05071, EC 1.1.1.86). Catalysed by ketol-acid reductoisomerase: ilvC (CSUB8521_1114).
3) 3-Hydroxy-3-methyl-2-oxobutanoic acid => (R)-2,3-Dihydroxy-3-methylbutanoate. (R)-2,3-Dihydroxy-3-methylbutanoate + NADP+ <=> 3-Hydroxy-3-methyl-2-oxobutanoic acid + NADPH + H+ (R04440, EC 1.1.1.86). Catalysed by ketol-acid reductoisomerase: ilvC.
Alternative to steps 2-3: (S)-2-Acetolactate => (R)-2,3-Dihydroxy-3-methylbutanoate. (R)-2,3-Dihydroxy-3-methylbutanoate + NADP+ <=> (S)-2-Acetolactate + NADPH + H+ (R04439, EC 1.1.1.86). Catalysed by ketol-acid reductoisomerase: ilvC.
4) (R)-2,3-Dihydroxy-3-methylbutanoate => 3-Methyl-2-oxobutanoic acid. (R)-2,3-Dihydroxy-3-methylbutanoate <=> 3-Methyl-2-oxobutanoic acid + H2O (R04441, EC 4.2.1.9). Catalysed by dihydroxy-acid dehydratase: ilvD (CSUB8521_1751).
5) 3-Methyl-2-oxobutanoic acid <=> L-Valine. L-Valine + 2-Oxoglutarate <=> 3-Methyl-2-oxobutanoic acid + L-Glutamate (R01214, EC 2.6.1.42). Catalysed by branched-chain amino acid aminotransferase: ilvE (CSUB8521_1595).
6) New starting compound: 2-Oxobutanoate => (S)-2-Aceto-2-hydroxybutanoate. Pyruvate + 2-Oxobutanoate <=> (S)-2-Aceto-2-hydroxybutanoate + CO2 (R08648, EC 2.2.1.6). Catalysed by acetolactate synthase I/II/III large subunit: ilvI; acetolactate synthase I/III small subunit: ilvH.
7) (S)-2-Aceto-2-hydroxybutanoate <=> (R)-3-Hydroxy-3-methyl-2-oxopentanoate (R05069, EC 1.1.1.86). Catalysed by ketol-acid reductoisomerase: ilvC.
8) (R)-3-Hydroxy-3-methyl-2-oxopentanoate => (R)-2,3-Dihydroxy-3-methylpentanoate. (R)-2,3-Dihydroxy-3-methylpentanoate + NADP+ <=> (R)-3-Hydroxy-3-methyl-2-oxopentanoate + NADPH + H+ (R05068, EC 1.1.1.86). Catalysed by ketol-acid reductoisomerase: ilvC.
9) (R)-2,3-Dihydroxy-3-methylpentanoate => (S)-3-Methyl-2-oxopentanoic acid. (R)-2,3-Dihydroxy-3-methylpentanoate <=> (S)-3-Methyl-2-oxopentanoic acid + H2O (R05070, EC 4.2.1.9). Catalysed by dihydroxy-acid dehydratase: ilvD.
10) (S)-3-Methyl-2-oxopentanoic acid <=> L-Isoleucine. L-Isoleucine + 2-Oxoglutarate <=> (S)-3-Methyl-2-oxopentanoic acid + L-Glutamate (R02199, EC 2.6.1.42). Catalysed by branched-chain amino acid aminotransferase: ilvE.

## Further reactions
3-Methyl-2-oxobutanoic acid + Acetyl-CoA => alpha-Isopropylmalate. alpha-Isopropylmalate + CoA <=> Acetyl-CoA + 3-Methyl-2-oxobutanoic acid + H2O (R01213, EC 2.3.3.13). Catalysed by 2-isopropylmalate synthase: CSUB8521_0819.
L-Aspartate => 4-Phospho-L-aspartate. ATP + L-Aspartate <=> ADP + 4-Phospho-L-aspartate (R00480, EC 2.7.2.4). Catalysed by aspartate kinase: lysC (CSUB8521_0714).
4-Phospho-L-aspartate => L-Aspartate 4-semialdehyde. L-Aspartate 4-semialdehyde + Orthophosphate + NADP+ <=> 4-Phospho-L-aspartate + NADPH + H+ (R02291, EC 1.2.1.11). Catalysed by aspartate-semialdehyde dehydrogenase: asd (CSUB8521_0564).
Links 2-Oxoglutarate + L-Phenylalanine and L-Glutamate + Phenylpyruvate. L-Phenylalanine + 2-Oxoglutarate <=> Phenylpyruvate + L-Glutamate (R00694, EC 2.6.1.1). Catalysed by aspartate aminotransferase: aspB (CSUB8521_0621).
Links 2-Oxoglutarate + L-Tyrosine and L-Glutamate + 3-(4-Hydroxyphenyl)pyruvate. L-Tyrosine + 2-Oxoglutarate <=> 3-(4-Hydroxyphenyl)pyruvate + L-Glutamate (R00734, EC 2.6.1.1). Catalysed by aspartate aminotransferase: aspB.
2-Oxoglutarate => Succinyl-CoA. 2 Reduced ferredoxin + Succinyl-CoA + CO2 + 2 H+ <=> 2 Oxidized ferredoxin + 2-Oxoglutarate + CoA (R01197, EC 1.2.7.11, 1.2.7.3). Catalysed by 2-oxoglutarate/2-oxoacid ferredoxin oxidoreductase subunit alpha: oorA (CSUB8521_0873); 2-oxoglutarate/2-oxoacid ferredoxin oxidoreductase subunit beta: oorB (CSUB8521_0872); 2-oxoglutarate ferredoxin oxidoreductase subunit delta: oorD (CSUB8521_0874); 2-oxoglutarate ferredoxin oxidoreductase subunit gamma: oorC (CSUB8521_0871).
Pyruvate => Acetyl-CoA. 2 Reduced ferredoxin + Acetyl-CoA + CO2 + 2 H+ <=> 2 Oxidized ferredoxin + Pyruvate + CoA (R01196, EC 1.2.7.1, 1.2.7.11). Catalysed by 2-oxoglutarate/2-oxoacid ferredoxin oxidoreductase subunit alpha: oorA; 2-oxoglutarate/2-oxoacid ferredoxin oxidoreductase subunit beta: oorB; pyruvate-ferredoxin/flavodoxin oxidoreductase: por (CSUB8521_0421).
Pyruvate => Acetyl-CoA. Pyruvate + CoA + Oxidized flavodoxin <=> Acetyl-CoA + CO2 + Reduced flavodoxin (R10866, EC 1.2.8.1). Catalysed by pyruvate-ferredoxin/flavodoxin oxidoreductase: por.
2-Oxobutanoate <=> (S)-2-Aminobutanoate. (S)-2-Aminobutanoate + 2-Oxoglutarate <=> 2-Oxobutanoate + L-Glutamate (R10991, EC 2.6.1.42). Catalysed by branched-chain amino acid aminotransferase: ilvE.
Oxaloacetate <=> L-Aspartate. L-Aspartate + 2-Oxoglutarate <=> Oxaloacetate + L-Glutamate (R00355, EC 2.6.1.1). Catalysed by aspartate aminotransferase: aspB.
4-Methyl-2-oxopentanoate <=> L-Leucine. L-Leucine + 2-Oxoglutarate <=> 4-Methyl-2-oxopentanoate + L-Glutamate (R01090, EC 2.6.1.42). Catalysed by branched-chain amino acid aminotransferase: ilvE.
Links 2-Oxo-5-methylthiopentanoic acid and Homomethionine. 2-Oxo-5-methylthiopentanoic acid + L-Amino acid <=> Homomethionine + 2-Oxo acid (R08622, EC 2.6.1.-). Catalysed by branched-chain amino acid aminotransferase: ilvE.
Links 2-Oxo-6-methylthiohexanoic acid and Dihomomethionine. 2-Oxo-6-methylthiohexanoic acid + L-Amino acid <=> Dihomomethionine + 2-Oxo acid (R08626, EC 2.6.1.-). Catalysed by branched-chain amino acid aminotransferase: ilvE.

## Modules complete in this genome
Valine/isoleucine biosynthesis, pyruvate => valine / 2-oxobutanoate => isoleucine (M00019)
Pyruvate oxidation, pyruvate => acetyl-CoA (M00307)
